EMBL GEMs Culturomica massiliensis Marseille P2698: TCA cycle
Organism: Culturomica massiliensis Marseille P2698
4 reactions and 4 genes.
The model file names no subsystems; reactions are grouped by the subsystem or pathway that their identifiers have in BiGG, VMH, KEGG or MetaCyc, so a group may be only a fragment of its pathway.

reaction | equation | compartment | EC | gene rule | PMID
2-oxoglutarate synthase (rev) | 2-Oxoglutarate + CoA + H+ + Oxidized ferredoxin -> CO2 + Succinyl-CoA + Reduced ferredoxin | cytosol | 1.2.7.3 | - | -
Pyruvate carboxylase | ATP + Bicarbonate + Pyruvate -> ADP + H+ + Oxaloacetate + Phosphate | cytosol | 6.4.1.1 | WP_021987474.1 or WP_021988319.1 | -
Pyruvate dehydrogenase (dihydrolipoamide dehydrogenase) reversible | NAD+ + Dihydrolipoamide -> H+ + NADH + Lipoamide | cytosol | 1.8.1.4 | WP_068690791.1 or WP_068691888.1 | -
Oxoglutarate dehydrogenase (lipoamide) | 2-Oxoglutarate + H+ + Lipoamide <-> CO2 + S Succinyldihydrolipoamide | cytosol | 1.2.4.2 | - | -

Genes: WP_021987474.1, WP_021988319.1, WP_068690791.1, WP_068691888.1